AGORA2 Romboutsia nov ERR1022465: NAD metabolism
Organism: Romboutsia nov ERR1022465
9 reactions and 9 genes.

- ATP + NAD+ -> ADP + H+ + NADP+ in the cytosol. NAD Kinase (EC 2.7.1.23), encoded by ERR1022465.contigs.RAST.CDS.1789.
- dTTP + NAD+ -> dTDP + H+ + NADP+ in the cytosol. NAD kinase (dTTP) (EC 2.7.1.23), encoded by ERR1022465.contigs.RAST.CDS.1789.
- phosphate + N-Ribosylnicotinamide <-> H+ + Nicotinamide + alpha-D-Ribose 1-phosphate in the cytosol. Purine-Nucleoside Phosphorylase (EC 2.4.2.-, 2.4.2.1), encoded by ERR1022465.contigs.RAST.CDS.1001 or ERR1022465.contigs.RAST.CDS.3030 or ERR1022465.contigs.RAST.CDS.1235.
- H2O + Nicotinamide -> Nicotinate + Ammonium in the cytosol. nicotinamidase (EC 3.5.1.19), encoded by ERR1022465.contigs.RAST.CDS.514.
- H+ + Nicotinate + 5-Phospho-alpha-D-ribose 1-diphosphate -> Nicotinate D-ribonucleotide + Diphosphate in the cytosol. NAPRTase (EC 2.4.2.11), encoded by ERR1022465.contigs.RAST.CDS.419.
- ATP + H+ + Nicotinate D-ribonucleotide -> Deamino-NAD+ + Diphosphate in the cytosol. Nicotinate-Nucleotide Adenylyltransferase (EC 2.7.7.1, 2.7.7.18), encoded by ERR1022465.contigs.RAST.CDS.1718.
- ATP + Deamino-NAD+ + Ammonium -> AMP + H+ + NAD+ + Diphosphate in the cytosol. NAD synthase (nh3) (EC 6.3.1.5, 6.3.5.1), encoded by ERR1022465.contigs.RAST.CDS.1836.
- 5,6-Dimethylbenzimidazole + Nicotinate D-ribonucleotide -> N1-(5-Phospho-alpha-D-ribosyl)-5,6-dimethylbenzimidazole + H+ + Nicotinate in the cytosol. Nicotinate-nucleotide dimethylbenzimidazole phosphoribosyltransferase (EC 2.4.2.21), encoded by ERR1022465.contigs.RAST.CDS.167.
- H+ + Nicotinate + alpha-D-Ribose 1-phosphate <-> Nicotinate D-ribonucleoside + phosphate in the cytosol. nucleotide phosphatase (EC 2.4.2.1), encoded by ERR1022465.contigs.RAST.CDS.1235 or ERR1022465.contigs.RAST.CDS.3030 or ERR1022465.contigs.RAST.CDS.1001.

Genes: ERR1022465.contigs.RAST.CDS.1789, ERR1022465.contigs.RAST.CDS.1836, ERR1022465.contigs.RAST.CDS.419, ERR1022465.contigs.RAST.CDS.514, ERR1022465.contigs.RAST.CDS.1718, ERR1022465.contigs.RAST.CDS.167, ERR1022465.contigs.RAST.CDS.1235, ERR1022465.contigs.RAST.CDS.3030, ERR1022465.contigs.RAST.CDS.1001